Prokaryote_Universal (emmamglass/reconstructor): Ether lipid metabolism
Organism: an organism or community that the file does not name
33 reactions.
The model file names no subsystems; reactions are grouped by the subsystem or pathway that their identifiers have in BiGG, VMH, KEGG or MetaCyc, so a group may be only a fragment of its pathway.

1. Acyl-Coa:1-O-Alk-1-Enyl-Glycero-3-Phosphocholine 2-O-Acyltransferase, EC 2.3.1.104, 2.3.1.25
   1-Alkenylglycerophosphocholine + Acyl-CoA <-> CoA + Plasmenylcholine  (cytosol)

2. CDPcholine:1-alkenyl-2-acylglycerol cholinephosphotransferase, EC 2.7.8.22
   CDPcholine + 1-Alkenyl-2-acylglycerol <-> CMP + H+ + Plasmenylcholine  (cytosol)

3. rxn07263, EC 2.6.-.-
   Choline + Plasmenylethanolamine <-> Aminoethanol + Plasmenylcholine  (cytosol)

4. rxn07262, EC 3.1.4.4
   H2O + Plasmenylethanolamine <-> H+ + Aminoethanol + 2-Acyl-1-(1-alkenyl)-sn-glycero-3-phosphate  (cytosol)

5. 1-(1-Alkenyl)-sn-glycero-3-phosphoethanolamine ethanolaminehydrolase, EC 3.1.4.39
   H2O + 1-Alkenylglycerophosphoethanolamine <-> H+ + Aminoethanol + 1-(1-Alkenyl)-sn-glycero-3-phosphate  (cytosol)

6. R07385, EC 3.1.4.4
   H2O + Plasmenylethanolamine <-> H+ + Aminoethanol + 2-Acyl-1-(1-alkenyl)-sn-glycero-3-phosphate  (cytosol)

7. R07385, EC 3.1.4.4
   H2O + Plasmenylethanolamine <-> H+ + Aminoethanol + 2-Acyl-1-(1-alkenyl)-sn-glycero-3-phosphate  (cytosol)

8. rxn07259, EC 2.3.1.-
   Acyl-CoA + 1-(1-Alkenyl)-sn-glycero-3-phosphate <-> CoA + 2-Acyl-1-(1-alkenyl)-sn-glycero-3-phosphate  (cytosol)

9. rxn07260, EC 3.1.3.-
   H2O + 2-Acyl-1-(1-alkenyl)-sn-glycero-3-phosphate <-> Phosphate + 1-Alkenyl-2-acylglycerol  (cytosol)

10. Plasmenylethanolamine ethanolamine phosphohydrolase, EC 3.1.4.3
   H2O + Plasmenylethanolamine <-> H+ + Phosphoethanolamine + 1-Alkenyl-2-acylglycerol  (cytosol)

11. Lysoplasmalogen ethanolamine phosphohydrolase, EC 3.1.4.-
   H2O + 1-Alkenylglycerophosphoethanolamine <-> H+ + Phosphoethanolamine + 1-(1-Alkenyl)-sn-glycerol  (cytosol)

12. Plasmenylethanolamine ethanolamine phosphohydrolase, EC 3.1.4.3
   H2O + Plasmenylethanolamine <-> H+ + Phosphoethanolamine + 1-Alkenyl-2-acylglycerol  (cytosol)

13. rxn07261, EC 2.7.8.1
   CMP + H+ + Plasmenylethanolamine <-> CDPethanolamine + 1-Alkenyl-2-acylglycerol  (cytosol)

14. Cdpethanolamine:1-Alkyl-2-Acylglycerol Ethanolaminephosphotransferase, EC 2.7.8.1
   CDPethanolamine + 1-Alkyl-2-acylglycerol <-> CMP + H+ + 1-Alkyl-2-acylglycerophosphoethanolamine  (cytosol)

15. R07384, EC 2.7.8.1
   CMP + H+ + Plasmenylethanolamine <-> CDPethanolamine + 1-Alkenyl-2-acylglycerol  (cytosol)

16. R07383, EC 3.1.3.-
   H2O + 2-Acyl-1-(1-alkenyl)-sn-glycero-3-phosphate <-> Phosphate + 1-Alkenyl-2-acylglycerol  (cytosol)

17. R07383, EC 3.1.3.-
   H2O + 2-Acyl-1-(1-alkenyl)-sn-glycero-3-phosphate <-> Phosphate + 1-Alkenyl-2-acylglycerol  (cytosol)

18. ATP:1-O-alkyl-sn-glycerol 3-phosphotransferase, EC 2.7.1.93
   ATP + 1-Alkyl-sn-glycerol <-> ADP + H+ + 1-Alkyl-sn-glycero-3-phosphate  (cytosol)

19. Acetyl-CoA:1-alkyl-sn-glycero-3-phosphate 2-O-acetyltransferase, EC 2.3.1.105
   Acetyl-CoA + 1-Alkyl-sn-glycero-3-phosphate <-> CoA + 2-Acetyl-1-alkyl-sn-glycero-3-phosphate  (cytosol)

20. 1-Alkyl-2-acetyl-sn-glycero-3-phosphate phosphohydrolase, EC 3.1.3.59
   H2O + 2-Acetyl-1-alkyl-sn-glycero-3-phosphate <-> Phosphate + 1-Alkyl-2-acetyl-sn-glycerol  (cytosol)

21. CDP-choline:1-alkyl-2-acetylglycerol cholinephosphotransferase, EC 2.7.8.2
   CDPcholine + 1-Alkyl-2-acetyl-sn-glycerol <-> CMP + H+ + 2-Acetyl-1-alkyl-sn-glycero-3-phosphocholine  (cytosol)

22. Acetyl-CoA:1-alkyl-sn-glycero-3-phosphocholine 2-O-acetyltransferase, EC 2.3.1.67
   Acetyl-CoA + 1-Alkyl-sn-glycero-3-phosphocholine <-> CoA + 2-Acetyl-1-alkyl-sn-glycero-3-phosphocholine  (cytosol)

23. 1-Alkyl-2-acetyl-sn-glycero-3-phosphocholine acetohydrolase, EC 3.1.1.47
   H2O + 2-Acetyl-1-alkyl-sn-glycero-3-phosphocholine <-> Acetate + H+ + 1-Alkyl-sn-glycero-3-phosphocholine  (cytosol)

24. Acyl-CoA:1-alkyl-sn-glycero-3-phosphocholine O-acyltransferase, EC 2.3.1.23, 2.3.1.63
   1-Alkyl-sn-glycero-3-phosphocholine + Acyl-CoA <-> CoA + 1-Radyl-2-acyl-sn-glycero-3-phosphocholine  (cytosol)

25. Plasmanylcholine 2-acylhydrolase, EC 3.1.1.4
   H2O + 1-Radyl-2-acyl-sn-glycero-3-phosphocholine <-> Carboxylic acid + H+ + 1-Alkyl-sn-glycero-3-phosphocholine  (cytosol)

26. Plasmenylethanolamine 2-acylhydrolase, EC 3.1.1.4
   H2O + Plasmenylethanolamine <-> Carboxylic acid + H+ + 1-Alkenylglycerophosphoethanolamine  (cytosol)

27. Acyl-CoA:1-alkenylglycerophosphoethanolamine O-acyltransferase, EC 2.3.1.121
   1-Alkenylglycerophosphoethanolamine + Acyl-CoA <-> CoA + Plasmenylethanolamine  (cytosol)

28. Acetyl-CoA:1-alkyl-sn-glycero-3-phosphocholine 2-O-acetyltransferase, EC 2.3.1.67
   Acetyl-CoA + 1-Alkyl-sn-glycero-3-phosphocholine <-> CoA + 2-Acetyl-1-alkyl-sn-glycero-3-phosphocholine  (cytosol)

29. rxn07266, EC 2.7.8.2
   CDPcholine + 1-Alkyl-2-acylglycerol <-> CMP + H+ + 1-Radyl-2-acyl-sn-glycero-3-phosphocholine  (cytosol)

30. Acyl-CoA:1-O-alkyl-2-acetyl-sn-glycerol O-acyltransferase, EC 2.3.1.125
   Acyl-CoA + 1-Alkyl-2-acetyl-sn-glycerol <-> CoA + 1-O-Alkyl-2-acetyl-3-acyl-sn-glycerol  (cytosol)

31. rxn06663, EC 1.1.1.101
   NADP + 1-Alkyl-sn-glycero-3-phosphate <-> NADPH + H+ + O-Alkylglycerone phosphate  (cytosol)

32. Acyl-Coa:1-Alkyl-Sn-Glycero-3-Phosphate 2-O-Acyltransferase, EC 2.3.1.-
   Acyl-CoA + 1-Alkyl-sn-glycero-3-phosphate <-> CoA + 2-Acyl-1-alkyl-sn-glycero-3-phosphate  (cytosol)

33. 1-Alkyl-2-acyl-sn-glycero-3-phosphate phosphohydrolase, EC 3.1.3.4
   H2O + 2-Acyl-1-alkyl-sn-glycero-3-phosphate <-> Phosphate + 1-Alkyl-2-acylglycerol  (cytosol)